Lactobacillus plantarum strain KLDS1.0391 (Tjmoutinho/Lactobacillus): Starch and sucrose metabolism
Organism: Lactiplantibacillus plantarum
8 reactions and 11 genes.
The model file names no subsystems; reactions are grouped by the subsystem or pathway that their identifiers have in BiGG, VMH, KEGG or MetaCyc, so a group may be only a fragment of its pathway.

- ATP + Glucose-1-phosphate <=> PPi + ADPglucose in the cytosol. ATP:alpha-D-glucose-1-phosphate adenylyltransferase (EC 2.7.7.27), encoded by 1590_._465_._peg_._1641 and 1590_._465_._peg_._1642.
- Phosphate + TRHL <=> D-Glucose + beta-D-Glucose 1-phosphate in the cytosol. alpha,alpha-Trehalose:orthophosphate beta-D-glucosyltransferase (EC 2.4.1.64), encoded by 1590_._465_._peg_._1470 or 1590_._465_._peg_._2905.
- Phosphate + Maltose <=> D-Glucose + beta-D-Glucose 1-phosphate in the cytosol. Maltose:phosphate 1-beta-D-glucosyltransferase (EC 2.4.1.8), encoded by 1590_._465_._peg_._1470 or 1590_._465_._peg_._2905.
- H2O + Trehalose 6-phosphate <=> D-Glucose + D-glucose-6-phosphate in the cytosol. alpha,alpha-Trehalose-6-phosphate phosphoglucohydrolase (EC 3.2.1.122, 3.2.1.93), encoded by 1590_._465_._peg_._1397.
- H2O + Amylotriose <=> D-Glucose + Maltose in the cytosol. Maltodextrin glucosidase (maltotriose) (EC 2.4.1.8, 3.2.1.20), encoded by 1590_._465_._peg_._1458 or 1590_._465_._peg_._1461 or 1590_._465_._peg_._1477.
- H2O + Maltose => 2 D-Glucose in the cytosol. maltose glucohydrolase (EC 3.2.1.20), encoded by 1590_._465_._peg_._1458 or 1590_._465_._peg_._1461 or 1590_._465_._peg_._1477.
- beta-D-Glucose 1-phosphate <=> beta-D-Glucose 6-phosphate in the cytosol. beta-D-Glucose 1-phosphate 1,6-phosphomutase (EC 5.4.2.6), encoded by (1590_._465_._peg_._1575 or 1590_._465_._peg_._1648) or (1590_._465_._peg_._1575 or 1590_._465_._peg_._1648).
- H+ + Glucose-1-phosphate + 1,3-Bisphospho-D-glycerate <=> 3-Phosphoglycerate + alpha-D-glucose-1,6-biphosphate in the cytosol. 3-phospho-D-glyceroyl-phosphate:alpha-D-glucose-1-phosphate 6-phosphotransferase (EC 2.7.1.106), encoded by 1590_._465_._peg_._65.

Genes: 1590_._465_._peg_._1458, 1590_._465_._peg_._1461, 1590_._465_._peg_._1477, 1590_._465_._peg_._1641, 1590_._465_._peg_._1642, 1590_._465_._peg_._1470, 1590_._465_._peg_._2905, 1590_._465_._peg_._65, 1590_._465_._peg_._1575, 1590_._465_._peg_._1648, 1590_._465_._peg_._1397